Biosynthesis of unsaturated fatty acids in [Eubacterium] sp. CAG:603 & sp.  2789STDY5608818 (metagenomic species pangenome msp_0493)
Subsystem of Gut microbiome atlas model msp_0493, a genome-scale metabolic model of [Eubacterium] sp. CAG:603 & sp.  2789STDY5608818 (metagenomic species pangenome msp_0493). It holds 11 reactions.
The model file names no subsystems; reactions are grouped by the subsystem or pathway that their identifiers have in BiGG, VMH, KEGG or MetaCyc, so a group may be only a fragment of its pathway.

1. rxn07573, EC 1.1.1.-
   NADPH + H+ + 3-Oxostearoyl-CoA => NADP + 3-Hydroxystearoyl-CoA  (cytosol)

2. fatty-acid-CoA thioesterase (octadecanoate), EC 3.1.2.2
   H2O + strcoa => CoA + H+ + ocdca  (cytosol)

3. Icosanoyl-CoA hydrolase, EC 3.1.2.2
   H2O + Icosanoyl-CoA => CoA + H+ + Arachidic acid  (cytosol)

4. Oleoyl-CoA hydrolase, EC 3.1.2.2
   H2O + Oleoyl-CoA => CoA + H+ + Oleate  (cytosol)

5. Linoleoyl-CoA hydrolase, EC 3.1.2.2
   H2O + Linoleoyl-CoA => CoA + H+ + Linoleate  (cytosol)

6. rxn11713, EC 3.1.2.2
   H2O + alpha-Linolenoyl-CoA => CoA + H+ + Linolenate  (cytosol)

7. rxn11714, EC 3.1.2.2
   H2O + (5Z,8Z,11Z,14Z,17Z)-Icosapentaenoyl-CoA => CoA + H+ + Eicosapentaenoic acid  (cytosol)

8. rxn11715, EC 3.1.2.2
   H2O + (4Z,7Z,10Z,13Z,16Z,19Z)-Docosahexaenoyl-CoA => CoA + H+ + Docosahexaenoic acid  (cytosol)

9. rxn11716, EC 3.1.2.2
   H2O + gamma-Linolenoyl-CoA => CoA + H+ + Gamolenic acid  (cytosol)

10. rxn11717, EC 3.1.2.2
   H2O + 8,11,14-Icosatrienoyl-CoA => CoA + H+ + 8,11,14-Icosatrienoate  (cytosol)

11. rxn11718, EC 3.1.2.2
   H2O + Arachidonyl-CoA => CoA + H+ + Arachidonate  (cytosol)